1-Acyl-sn-glycerol-3-phosphate acyltransferase (1-acyl-sn-glycerol-3-phosphate acyltransferase alpha, AGPAT1, UniProt Q95JH2) (part 1 of 3)

Organism: Bos taurus
EC: 2.3.1.51

Function
Converts lysophosphatidic acid (LPA) into phosphatidic acid by incorporating an acyl moiety at the sn-2 position of the glycerol backbone.

Reactions catalysed
1-Acyl-sn-glycerol 3-phosphate  + Long-chain fatty acyl-CoA  => Coenzyme A + 1,2-Diacyl-sn-glycerol 3-phosphate
LysoPA(16:0/0:0) + CoA2 => Coenzyme A + PA(16:0/16:0)
LysoPA(14:0/0:0) + Tetradecanoyl-CoA  => Coenzyme A + PA(14:0/14:0)
LysoPA(14:0/0:0) + Myristoleoyl-CoA => Coenzyme A + PA(14:0/14:1(9Z))
LysoPA(14:0/0:0) + Pentadecanoyl-CoA => Coenzyme A + PA(14:0/15:0)
LysoPA(14:0/0:0) + Palmityl-CoA => Coenzyme A + PA(14:0/16:0)
LysoPA(14:0/0:0) + Palmitoleyl-CoA => Coenzyme A + PA(14:0/16:1(9Z))
LysoPA(14:0/0:0) + Stearoyl-CoA => Coenzyme A + PA(14:0/18:0)
LysoPA(14:0/0:0) + cis-Vaccenoyl-CoA => Coenzyme A + PA(14:0/18:1(11Z))
LysoPA(14:0/0:0) + Oleoyl-CoA => Coenzyme A + PA(14:0/18:1(9Z))
LysoPA(14:0/0:0) + Linoleoyl-CoA => Coenzyme A + PA(14:0/18:2(9Z,12Z))
LysoPA(14:0/0:0) + γ-Linolenoyl-CoA => Coenzyme A + PA(14:0/18:3(6Z,9Z,12Z))
LysoPA(14:0/0:0) + α-Linolenoyl-CoA => Coenzyme A + PA(14:0/18:3(9Z,12Z,15Z))
LysoPA(14:0/0:0) + Stearidonoyl-CoA => Coenzyme A + PA(14:0/18:4(6Z,9Z,12Z,15Z))
LysoPA(14:0/0:0) + Eicosanoyl-CoA => Coenzyme A + PA(14:0/20:0)
LysoPA(14:0/0:0) + Gondoyl-CoA => Coenzyme A + PA(14:0/20:1(11Z))
LysoPA(14:0/0:0) + Eicosadienoyl-CoA => Coenzyme A + PA(14:0/20:2(11Z,14Z))
LysoPA(14:0/0:0) + Meadoyl-CoA => Coenzyme A + PA(14:0/20:3(5Z,8Z,11Z))
LysoPA(14:0/0:0) + Dihomo-γ-Linolenoyl-CoA => Coenzyme A + PA(14:0/20:3(8Z,11Z,14Z))
LysoPA(14:0/0:0) + Arachidonyl-CoA => Coenzyme A + PA(14:0/20:4(5Z,8Z,11Z,14Z))
LysoPA(14:0/0:0) + Eicosatetraenoyl-CoA => Coenzyme A + PA(14:0/20:4(8Z,11Z,14Z,17Z))
LysoPA(14:0/0:0) + Eicosapentaenoyl-CoA => Coenzyme A + PA(14:0/20:5(5Z,8Z,11Z,14Z,17Z))
LysoPA(14:0/0:0) + Docosanoyl-CoA => Coenzyme A + PA(14:0/22:0)
LysoPA(14:0/0:0) + Erucoyl-CoA => Coenzyme A + PA(14:0/22:1(13Z))
LysoPA(14:0/0:0) + Docosadienoyl-CoA => Coenzyme A + PA(14:0/22:2(13Z,16Z))
LysoPA(14:0/0:0) + Adrenoyl-CoA => Coenzyme A + PA(14:0/22:4(7Z,10Z,13Z,16Z))
LysoPA(14:0/0:0) + Osbondoyl-CoA => Coenzyme A + PA(14:0/22:5(4Z,7Z,10Z,13Z,16Z))
LysoPA(14:0/0:0) + Clupanodonoyl-CoA => Coenzyme A + PA(14:0/22:5(7Z,10Z,13Z,16Z,19Z))
LysoPA(14:0/0:0) + Docosahexaenoyl-CoA => Coenzyme A + PA(14:0/22:6(4Z,7Z,10Z,13Z,16Z,19Z))
LysoPA(14:0/0:0) + Tetracosanoyl-CoA   => Coenzyme A + PA(14:0/24:0)
LysoPA(14:0/0:0) + Nervonoyl-CoA => Coenzyme A + PA(14:0/24:1(15Z))
LysoPA(14:1(9Z)/0:0) + Myristoleoyl-CoA => Coenzyme A + PA(14:1(9Z)/14:1(9Z))
LysoPA(14:1(9Z)/0:0) + Pentadecanoyl-CoA => Coenzyme A + PA(14:1(9Z)/15:0)
LysoPA(14:1(9Z)/0:0) + Palmityl-CoA => Coenzyme A + PA(14:1(9Z)/16:0)
LysoPA(14:1(9Z)/0:0) + Palmitoleyl-CoA => Coenzyme A + PA(14:1(9Z)/16:1(9Z))
LysoPA(14:1(9Z)/0:0) + Stearoyl-CoA => Coenzyme A + PA(14:1(9Z)/18:0)
LysoPA(14:1(9Z)/0:0) + cis-Vaccenoyl-CoA => Coenzyme A + PA(14:1(9Z)/18:1(11Z))
LysoPA(14:1(9Z)/0:0) + Oleoyl-CoA => Coenzyme A + PA(14:1(9Z)/18:1(9Z))
LysoPA(14:1(9Z)/0:0) + Linoleoyl-CoA => Coenzyme A + PA(14:1(9Z)/18:2(9Z,12Z))
LysoPA(14:1(9Z)/0:0) + γ-Linolenoyl-CoA => Coenzyme A + PA(14:1(9Z)/18:3(6Z,9Z,12Z))
LysoPA(14:1(9Z)/0:0) + α-Linolenoyl-CoA => Coenzyme A + PA(14:1(9Z)/18:3(9Z,12Z,15Z))
LysoPA(14:1(9Z)/0:0) + Stearidonoyl-CoA => Coenzyme A + PA(14:1(9Z)/18:4(6Z,9Z,12Z,15Z))
LysoPA(14:1(9Z)/0:0) + Eicosanoyl-CoA => Coenzyme A + PA(14:1(9Z)/20:0)
LysoPA(14:1(9Z)/0:0) + Gondoyl-CoA => Coenzyme A + PA(14:1(9Z)/20:1(11Z))
LysoPA(14:1(9Z)/0:0) + Eicosadienoyl-CoA => Coenzyme A + PA(14:1(9Z)/20:2(11Z,14Z))
LysoPA(14:1(9Z)/0:0) + Meadoyl-CoA => Coenzyme A + PA(14:1(9Z)/20:3(5Z,8Z,11Z))
LysoPA(14:1(9Z)/0:0) + Dihomo-γ-Linolenoyl-CoA => Coenzyme A + PA(14:1(9Z)/20:3(8Z,11Z,14Z))
LysoPA(14:1(9Z)/0:0) + Arachidonyl-CoA => Coenzyme A + PA(14:1(9Z)/20:4(5Z,8Z,11Z,14Z))
LysoPA(14:1(9Z)/0:0) + Eicosatetraenoyl-CoA => Coenzyme A + PA(14:1(9Z)/20:4(8Z,11Z,14Z,17Z))
LysoPA(14:1(9Z)/0:0) + Eicosapentaenoyl-CoA => Coenzyme A + PA(14:1(9Z)/20:5(5Z,8Z,11Z,14Z,17Z))
LysoPA(14:1(9Z)/0:0) + Docosanoyl-CoA => Coenzyme A + PA(14:1(9Z)/22:0)
LysoPA(14:1(9Z)/0:0) + Erucoyl-CoA => Coenzyme A + PA(14:1(9Z)/22:1(13Z))
LysoPA(14:1(9Z)/0:0) + Docosadienoyl-CoA => Coenzyme A + PA(14:1(9Z)/22:2(13Z,16Z))
LysoPA(14:1(9Z)/0:0) + Adrenoyl-CoA => Coenzyme A + PA(14:1(9Z)/22:4(7Z,10Z,13Z,16Z))
LysoPA(14:1(9Z)/0:0) + Osbondoyl-CoA => Coenzyme A + PA(14:1(9Z)/22:5(4Z,7Z,10Z,13Z,16Z))
LysoPA(14:1(9Z)/0:0) + Clupanodonoyl-CoA => Coenzyme A + PA(14:1(9Z)/22:5(7Z,10Z,13Z,16Z,19Z))
LysoPA(14:1(9Z)/0:0) + Docosahexaenoyl-CoA => Coenzyme A + PA(14:1(9Z)/22:6(4Z,7Z,10Z,13Z,16Z,19Z))
LysoPA(14:1(9Z)/0:0) + Tetracosanoyl-CoA   => Coenzyme A + PA(14:1(9Z)/24:0)
LysoPA(14:1(9Z)/0:0) + Nervonoyl-CoA => Coenzyme A + PA(14:1(9Z)/24:1(15Z))
LysoPA(15:0/0:0) + Pentadecanoyl-CoA => Coenzyme A + PA(15:0/15:0)
LysoPA(15:0/0:0) + Palmityl-CoA => Coenzyme A + PA(15:0/16:0)
LysoPA(15:0/0:0) + Palmitoleyl-CoA => Coenzyme A + PA(15:0/16:1(9Z))
LysoPA(15:0/0:0) + Stearoyl-CoA => Coenzyme A + PA(15:0/18:0)
LysoPA(15:0/0:0) + cis-Vaccenoyl-CoA => Coenzyme A + PA(15:0/18:1(11Z))
LysoPA(15:0/0:0) + Oleoyl-CoA => Coenzyme A + PA(15:0/18:1(9Z))
LysoPA(15:0/0:0) + Linoleoyl-CoA => Coenzyme A + PA(15:0/18:2(9Z,12Z))
LysoPA(15:0/0:0) + γ-Linolenoyl-CoA => Coenzyme A + PA(15:0/18:3(6Z,9Z,12Z))
LysoPA(15:0/0:0) + α-Linolenoyl-CoA => Coenzyme A + PA(15:0/18:3(9Z,12Z,15Z))
LysoPA(15:0/0:0) + Stearidonoyl-CoA => Coenzyme A + PA(15:0/18:4(6Z,9Z,12Z,15Z))
LysoPA(15:0/0:0) + Eicosanoyl-CoA => Coenzyme A + PA(15:0/20:0)
LysoPA(15:0/0:0) + Gondoyl-CoA => Coenzyme A + PA(15:0/20:1(11Z))
LysoPA(15:0/0:0) + Eicosadienoyl-CoA => Coenzyme A + PA(15:0/20:2(11Z,14Z))
LysoPA(15:0/0:0) + Meadoyl-CoA => Coenzyme A + PA(15:0/20:3(5Z,8Z,11Z))
LysoPA(15:0/0:0) + Dihomo-γ-Linolenoyl-CoA => Coenzyme A + PA(15:0/20:3(8Z,11Z,14Z))
LysoPA(15:0/0:0) + Arachidonyl-CoA => Coenzyme A + PA(15:0/20:4(5Z,8Z,11Z,14Z))
LysoPA(15:0/0:0) + Eicosatetraenoyl-CoA => Coenzyme A + PA(15:0/20:4(8Z,11Z,14Z,17Z))
LysoPA(15:0/0:0) + Eicosapentaenoyl-CoA => Coenzyme A + PA(15:0/20:5(5Z,8Z,11Z,14Z,17Z))
LysoPA(15:0/0:0) + Docosanoyl-CoA => Coenzyme A + PA(15:0/22:0)
LysoPA(15:0/0:0) + Erucoyl-CoA => Coenzyme A + PA(15:0/22:1(13Z))
LysoPA(15:0/0:0) + Docosadienoyl-CoA => Coenzyme A + PA(15:0/22:2(13Z,16Z))
LysoPA(15:0/0:0) + Adrenoyl-CoA => Coenzyme A + PA(15:0/22:4(7Z,10Z,13Z,16Z))
LysoPA(15:0/0:0) + Osbondoyl-CoA => Coenzyme A + PA(15:0/22:5(4Z,7Z,10Z,13Z,16Z))
LysoPA(15:0/0:0) + Clupanodonoyl-CoA => Coenzyme A + PA(15:0/22:5(7Z,10Z,13Z,16Z,19Z))
LysoPA(15:0/0:0) + Docosahexaenoyl-CoA => Coenzyme A + PA(15:0/22:6(4Z,7Z,10Z,13Z,16Z,19Z))
LysoPA(15:0/0:0) + Tetracosanoyl-CoA   => Coenzyme A + PA(15:0/24:0)
LysoPA(15:0/0:0) + Nervonoyl-CoA => Coenzyme A + PA(15:0/24:1(15Z))
LysoPA(16:0/0:0) + Palmityl-CoA => Coenzyme A + PA(16:0/16:0)
LysoPA(16:0/0:0) + Palmitoleyl-CoA => Coenzyme A + PA(16:0/16:1(9Z))
LysoPA(16:0/0:0) + Stearoyl-CoA => Coenzyme A + PA(16:0/18:0)
LysoPA(16:0/0:0) + cis-Vaccenoyl-CoA => Coenzyme A + PA(16:0/18:1(11Z))
LysoPA(16:0/0:0) + Oleoyl-CoA => Coenzyme A + PA(16:0/18:1(9Z))
LysoPA(16:0/0:0) + Linoleoyl-CoA => Coenzyme A + PA(16:0/18:2(9Z,12Z))
LysoPA(16:0/0:0) + γ-Linolenoyl-CoA => Coenzyme A + PA(16:0/18:3(6Z,9Z,12Z))
LysoPA(16:0/0:0) + α-Linolenoyl-CoA => Coenzyme A + PA(16:0/18:3(9Z,12Z,15Z))
LysoPA(16:0/0:0) + Stearidonoyl-CoA => Coenzyme A + PA(16:0/18:4(6Z,9Z,12Z,15Z))
LysoPA(16:0/0:0) + Eicosanoyl-CoA => Coenzyme A + PA(16:0/20:0)
LysoPA(16:0/0:0) + Gondoyl-CoA => Coenzyme A + PA(16:0/20:1(11Z))
LysoPA(16:0/0:0) + Eicosadienoyl-CoA => Coenzyme A + PA(16:0/20:2(11Z,14Z))
LysoPA(16:0/0:0) + Meadoyl-CoA => Coenzyme A + PA(16:0/20:3(5Z,8Z,11Z))
LysoPA(16:0/0:0) + Dihomo-γ-Linolenoyl-CoA => Coenzyme A + PA(16:0/20:3(8Z,11Z,14Z))
LysoPA(16:0/0:0) + Arachidonyl-CoA => Coenzyme A + PA(16:0/20:4(5Z,8Z,11Z,14Z))
LysoPA(16:0/0:0) + Eicosatetraenoyl-CoA => Coenzyme A + PA(16:0/20:4(8Z,11Z,14Z,17Z))
LysoPA(16:0/0:0) + Eicosapentaenoyl-CoA => Coenzyme A + PA(16:0/20:5(5Z,8Z,11Z,14Z,17Z))
LysoPA(16:0/0:0) + Docosanoyl-CoA => Coenzyme A + PA(16:0/22:0)
LysoPA(16:0/0:0) + Erucoyl-CoA => Coenzyme A + PA(16:0/22:1(13Z))
LysoPA(16:0/0:0) + Docosadienoyl-CoA => Coenzyme A + PA(16:0/22:2(13Z,16Z))
LysoPA(16:0/0:0) + Adrenoyl-CoA => Coenzyme A + PA(16:0/22:4(7Z,10Z,13Z,16Z))
LysoPA(16:0/0:0) + Osbondoyl-CoA => Coenzyme A + PA(16:0/22:5(4Z,7Z,10Z,13Z,16Z))
LysoPA(16:0/0:0) + Clupanodonoyl-CoA => Coenzyme A + PA(16:0/22:5(7Z,10Z,13Z,16Z,19Z))
LysoPA(16:0/0:0) + Docosahexaenoyl-CoA => Coenzyme A + PA(16:0/22:6(4Z,7Z,10Z,13Z,16Z,19Z))
LysoPA(16:0/0:0) + Tetracosanoyl-CoA   => Coenzyme A + PA(16:0/24:0)
LysoPA(16:0/0:0) + Nervonoyl-CoA => Coenzyme A + PA(16:0/24:1(15Z))
LysoPA(16:1(9Z)/0:0) + Palmitoleyl-CoA => Coenzyme A + PA(16:1(9Z)/16:1(9Z))
LysoPA(16:1(9Z)/0:0) + Stearoyl-CoA => Coenzyme A + PA(16:1(9Z)/18:0)
LysoPA(16:1(9Z)/0:0) + cis-Vaccenoyl-CoA => Coenzyme A + PA(16:1(9Z)/18:1(11Z))
LysoPA(16:1(9Z)/0:0) + Oleoyl-CoA => Coenzyme A + PA(16:1(9Z)/18:1(9Z))
LysoPA(16:1(9Z)/0:0) + Linoleoyl-CoA => Coenzyme A + PA(16:1(9Z)/18:2(9Z,12Z))
LysoPA(16:1(9Z)/0:0) + γ-Linolenoyl-CoA => Coenzyme A + PA(16:1(9Z)/18:3(6Z,9Z,12Z))
LysoPA(16:1(9Z)/0:0) + α-Linolenoyl-CoA => Coenzyme A + PA(16:1(9Z)/18:3(9Z,12Z,15Z))
LysoPA(16:1(9Z)/0:0) + Stearidonoyl-CoA => Coenzyme A + PA(16:1(9Z)/18:4(6Z,9Z,12Z,15Z))
LysoPA(16:1(9Z)/0:0) + Eicosanoyl-CoA => Coenzyme A + PA(16:1(9Z)/20:0)
LysoPA(16:1(9Z)/0:0) + Gondoyl-CoA => Coenzyme A + PA(16:1(9Z)/20:1(11Z))
LysoPA(16:1(9Z)/0:0) + Eicosadienoyl-CoA => Coenzyme A + PA(16:1(9Z)/20:2(11Z,14Z))
LysoPA(16:1(9Z)/0:0) + Meadoyl-CoA => Coenzyme A + PA(16:1(9Z)/20:3(5Z,8Z,11Z))
LysoPA(16:1(9Z)/0:0) + Dihomo-γ-Linolenoyl-CoA => Coenzyme A + PA(16:1(9Z)/20:3(8Z,11Z,14Z))
LysoPA(16:1(9Z)/0:0) + Arachidonyl-CoA => Coenzyme A + PA(16:1(9Z)/20:4(5Z,8Z,11Z,14Z))
LysoPA(16:1(9Z)/0:0) + Eicosatetraenoyl-CoA => Coenzyme A + PA(16:1(9Z)/20:4(8Z,11Z,14Z,17Z))
LysoPA(16:1(9Z)/0:0) + Eicosapentaenoyl-CoA => Coenzyme A + PA(16:1(9Z)/20:5(5Z,8Z,11Z,14Z,17Z))
LysoPA(16:1(9Z)/0:0) + Docosanoyl-CoA => Coenzyme A + PA(16:1(9Z)/22:0)
LysoPA(16:1(9Z)/0:0) + Erucoyl-CoA => Coenzyme A + PA(16:1(9Z)/22:1(13Z))
LysoPA(16:1(9Z)/0:0) + Docosadienoyl-CoA => Coenzyme A + PA(16:1(9Z)/22:2(13Z,16Z))
LysoPA(16:1(9Z)/0:0) + Adrenoyl-CoA => Coenzyme A + PA(16:1(9Z)/22:4(7Z,10Z,13Z,16Z))
LysoPA(16:1(9Z)/0:0) + Osbondoyl-CoA => Coenzyme A + PA(16:1(9Z)/22:5(4Z,7Z,10Z,13Z,16Z))
LysoPA(16:1(9Z)/0:0) + Clupanodonoyl-CoA => Coenzyme A + PA(16:1(9Z)/22:5(7Z,10Z,13Z,16Z,19Z))
LysoPA(16:1(9Z)/0:0) + Docosahexaenoyl-CoA => Coenzyme A + PA(16:1(9Z)/22:6(4Z,7Z,10Z,13Z,16Z,19Z))
LysoPA(16:1(9Z)/0:0) + Tetracosanoyl-CoA   => Coenzyme A + PA(16:1(9Z)/24:0)
LysoPA(16:1(9Z)/0:0) + Nervonoyl-CoA => Coenzyme A + PA(16:1(9Z)/24:1(15Z))
LysoPA(18:0/0:0) + Stearoyl-CoA => Coenzyme A + PA(18:0/18:0)
LysoPA(18:0/0:0) + cis-Vaccenoyl-CoA => Coenzyme A + PA(18:0/18:1(11Z))
LysoPA(18:0/0:0) + Oleoyl-CoA => Coenzyme A + PA(18:0/18:1(9Z))
LysoPA(18:0/0:0) + Linoleoyl-CoA => Coenzyme A + PA(18:0/18:2(9Z,12Z))
LysoPA(18:0/0:0) + γ-Linolenoyl-CoA => Coenzyme A + PA(18:0/18:3(6Z,9Z,12Z))
LysoPA(18:0/0:0) + α-Linolenoyl-CoA => Coenzyme A + PA(18:0/18:3(9Z,12Z,15Z))
LysoPA(18:0/0:0) + Stearidonoyl-CoA => Coenzyme A + PA(18:0/18:4(6Z,9Z,12Z,15Z))
LysoPA(18:0/0:0) + Eicosanoyl-CoA => Coenzyme A + PA(18:0/20:0)
LysoPA(18:0/0:0) + Gondoyl-CoA => Coenzyme A + PA(18:0/20:1(11Z))
LysoPA(18:0/0:0) + Eicosadienoyl-CoA => Coenzyme A + PA(18:0/20:2(11Z,14Z))
LysoPA(18:0/0:0) + Meadoyl-CoA => Coenzyme A + PA(18:0/20:3(5Z,8Z,11Z))
LysoPA(18:0/0:0) + Dihomo-γ-Linolenoyl-CoA => Coenzyme A + PA(18:0/20:3(8Z,11Z,14Z))
LysoPA(18:0/0:0) + Arachidonyl-CoA => Coenzyme A + PA(18:0/20:4(5Z,8Z,11Z,14Z))
LysoPA(18:0/0:0) + Eicosatetraenoyl-CoA => Coenzyme A + PA(18:0/20:4(8Z,11Z,14Z,17Z))
LysoPA(18:0/0:0) + Eicosapentaenoyl-CoA => Coenzyme A + PA(18:0/20:5(5Z,8Z,11Z,14Z,17Z))
LysoPA(18:0/0:0) + Docosanoyl-CoA => Coenzyme A + PA(18:0/22:0)
LysoPA(18:0/0:0) + Erucoyl-CoA => Coenzyme A + PA(18:0/22:1(13Z))
LysoPA(18:0/0:0) + Docosadienoyl-CoA => Coenzyme A + PA(18:0/22:2(13Z,16Z))
LysoPA(18:0/0:0) + Adrenoyl-CoA => Coenzyme A + PA(18:0/22:4(7Z,10Z,13Z,16Z))
LysoPA(18:0/0:0) + Osbondoyl-CoA => Coenzyme A + PA(18:0/22:5(4Z,7Z,10Z,13Z,16Z))
LysoPA(18:0/0:0) + Clupanodonoyl-CoA => Coenzyme A + PA(18:0/22:5(7Z,10Z,13Z,16Z,19Z))
LysoPA(18:0/0:0) + Docosahexaenoyl-CoA => Coenzyme A + PA(18:0/22:6(4Z,7Z,10Z,13Z,16Z,19Z))
LysoPA(18:0/0:0) + Tetracosanoyl-CoA   => Coenzyme A + PA(18:0/24:0)
LysoPA(18:0/0:0) + Nervonoyl-CoA => Coenzyme A + PA(18:0/24:1(15Z))
LysoPA(18:1(11Z)/0:0) + cis-Vaccenoyl-CoA => Coenzyme A + PA(18:1(11Z)/18:1(11Z))
LysoPA(18:1(11Z)/0:0) + Oleoyl-CoA => Coenzyme A + PA(18:1(11Z)/18:1(9Z))
LysoPA(18:1(11Z)/0:0) + Linoleoyl-CoA => Coenzyme A + PA(18:1(11Z)/18:2(9Z,12Z))
LysoPA(18:1(11Z)/0:0) + γ-Linolenoyl-CoA => Coenzyme A + PA(18:1(11Z)/18:3(6Z,9Z,12Z))
LysoPA(18:1(11Z)/0:0) + α-Linolenoyl-CoA => Coenzyme A + PA(18:1(11Z)/18:3(9Z,12Z,15Z))
LysoPA(18:1(11Z)/0:0) + Stearidonoyl-CoA => Coenzyme A + PA(18:1(11Z)/18:4(6Z,9Z,12Z,15Z))
LysoPA(18:1(11Z)/0:0) + Eicosanoyl-CoA => Coenzyme A + PA(18:1(11Z)/20:0)
LysoPA(18:1(11Z)/0:0) + Gondoyl-CoA => Coenzyme A + PA(18:1(11Z)/20:1(11Z))
LysoPA(18:1(11Z)/0:0) + Eicosadienoyl-CoA => Coenzyme A + PA(18:1(11Z)/20:2(11Z,14Z))
LysoPA(18:1(11Z)/0:0) + Meadoyl-CoA => Coenzyme A + PA(18:1(11Z)/20:3(5Z,8Z,11Z))
LysoPA(18:1(11Z)/0:0) + Dihomo-γ-Linolenoyl-CoA => Coenzyme A + PA(18:1(11Z)/20:3(8Z,11Z,14Z))
LysoPA(18:1(11Z)/0:0) + Arachidonyl-CoA => Coenzyme A + PA(18:1(11Z)/20:4(5Z,8Z,11Z,14Z))
LysoPA(18:1(11Z)/0:0) + Eicosatetraenoyl-CoA => Coenzyme A + PA(18:1(11Z)/20:4(8Z,11Z,14Z,17Z))
LysoPA(18:1(11Z)/0:0) + Eicosapentaenoyl-CoA => Coenzyme A + PA(18:1(11Z)/20:5(5Z,8Z,11Z,14Z,17Z))
LysoPA(18:1(11Z)/0:0) + Docosanoyl-CoA => Coenzyme A + PA(18:1(11Z)/22:0)
LysoPA(18:1(11Z)/0:0) + Erucoyl-CoA => Coenzyme A + PA(18:1(11Z)/22:1(13Z))
LysoPA(18:1(11Z)/0:0) + Docosadienoyl-CoA => Coenzyme A + PA(18:1(11Z)/22:2(13Z,16Z))
LysoPA(18:1(11Z)/0:0) + Adrenoyl-CoA => Coenzyme A + PA(18:1(11Z)/22:4(7Z,10Z,13Z,16Z))
LysoPA(18:1(11Z)/0:0) + Osbondoyl-CoA => Coenzyme A + PA(18:1(11Z)/22:5(4Z,7Z,10Z,13Z,16Z))
LysoPA(18:1(11Z)/0:0) + Clupanodonoyl-CoA => Coenzyme A + PA(18:1(11Z)/22:5(7Z,10Z,13Z,16Z,19Z))
LysoPA(18:1(11Z)/0:0) + Docosahexaenoyl-CoA => Coenzyme A + PA(18:1(11Z)/22:6(4Z,7Z,10Z,13Z,16Z,19Z))
LysoPA(18:1(11Z)/0:0) + Tetracosanoyl-CoA   => Coenzyme A + PA(18:1(11Z)/24:0)
LysoPA(18:1(11Z)/0:0) + Nervonoyl-CoA => Coenzyme A + PA(18:1(11Z)/24:1(15Z))
LysoPA(18:1(9Z)/0:0) + Oleoyl-CoA => Coenzyme A + PA(18:1(9Z)/18:1(9Z))
LysoPA(18:1(9Z)/0:0) + Linoleoyl-CoA => Coenzyme A + PA(18:1(9Z)/18:2(9Z,12Z))
LysoPA(18:1(9Z)/0:0) + γ-Linolenoyl-CoA => Coenzyme A + PA(18:1(9Z)/18:3(6Z,9Z,12Z))
LysoPA(18:1(9Z)/0:0) + α-Linolenoyl-CoA => Coenzyme A + PA(18:1(9Z)/18:3(9Z,12Z,15Z))
LysoPA(18:1(9Z)/0:0) + Stearidonoyl-CoA => Coenzyme A + PA(18:1(9Z)/18:4(6Z,9Z,12Z,15Z))
LysoPA(18:1(9Z)/0:0) + Eicosanoyl-CoA => Coenzyme A + PA(18:1(9Z)/20:0)
LysoPA(18:1(9Z)/0:0) + Gondoyl-CoA => Coenzyme A + PA(18:1(9Z)/20:1(11Z))
LysoPA(18:1(9Z)/0:0) + Eicosadienoyl-CoA => Coenzyme A + PA(18:1(9Z)/20:2(11Z,14Z))
LysoPA(18:1(9Z)/0:0) + Meadoyl-CoA => Coenzyme A + PA(18:1(9Z)/20:3(5Z,8Z,11Z))
LysoPA(18:1(9Z)/0:0) + Dihomo-γ-Linolenoyl-CoA => Coenzyme A + PA(18:1(9Z)/20:3(8Z,11Z,14Z))
LysoPA(18:1(9Z)/0:0) + Arachidonyl-CoA => Coenzyme A + PA(18:1(9Z)/20:4(5Z,8Z,11Z,14Z))
LysoPA(18:1(9Z)/0:0) + Eicosatetraenoyl-CoA => Coenzyme A + PA(18:1(9Z)/20:4(8Z,11Z,14Z,17Z))
LysoPA(18:1(9Z)/0:0) + Eicosapentaenoyl-CoA => Coenzyme A + PA(18:1(9Z)/20:5(5Z,8Z,11Z,14Z,17Z))
LysoPA(18:1(9Z)/0:0) + Docosanoyl-CoA => Coenzyme A + PA(18:1(9Z)/22:0)
LysoPA(18:1(9Z)/0:0) + Erucoyl-CoA => Coenzyme A + PA(18:1(9Z)/22:1(13Z))
LysoPA(18:1(9Z)/0:0) + Docosadienoyl-CoA => Coenzyme A + PA(18:1(9Z)/22:2(13Z,16Z))
LysoPA(18:1(9Z)/0:0) + Adrenoyl-CoA => Coenzyme A + PA(18:1(9Z)/22:4(7Z,10Z,13Z,16Z))
LysoPA(18:1(9Z)/0:0) + Osbondoyl-CoA => Coenzyme A + PA(18:1(9Z)/22:5(4Z,7Z,10Z,13Z,16Z))
LysoPA(18:1(9Z)/0:0) + Clupanodonoyl-CoA => Coenzyme A + PA(18:1(9Z)/22:5(7Z,10Z,13Z,16Z,19Z))
LysoPA(18:1(9Z)/0:0) + Docosahexaenoyl-CoA => Coenzyme A + PA(18:1(9Z)/22:6(4Z,7Z,10Z,13Z,16Z,19Z))
LysoPA(18:1(9Z)/0:0) + Tetracosanoyl-CoA   => Coenzyme A + PA(18:1(9Z)/24:0)
LysoPA(18:1(9Z)/0:0) + Nervonoyl-CoA => Coenzyme A + PA(18:1(9Z)/24:1(15Z))
LysoPA(18:2(9Z,12Z)/0:0) + Linoleoyl-CoA => Coenzyme A + PA(18:2(9Z,12Z)/18:2(9Z,12Z))
LysoPA(18:2(9Z,12Z)/0:0) + γ-Linolenoyl-CoA => Coenzyme A + PA(18:2(9Z,12Z)/18:3(6Z,9Z,12Z))
LysoPA(18:2(9Z,12Z)/0:0) + α-Linolenoyl-CoA => Coenzyme A + PA(18:2(9Z,12Z)/18:3(9Z,12Z,15Z))
LysoPA(18:2(9Z,12Z)/0:0) + Stearidonoyl-CoA => Coenzyme A + PA(18:2(9Z,12Z)/18:4(6Z,9Z,12Z,15Z))
LysoPA(18:2(9Z,12Z)/0:0) + Eicosanoyl-CoA => Coenzyme A + PA(18:2(9Z,12Z)/20:0)
LysoPA(18:2(9Z,12Z)/0:0) + Gondoyl-CoA => Coenzyme A + PA(18:2(9Z,12Z)/20:1(11Z))
LysoPA(18:2(9Z,12Z)/0:0) + Eicosadienoyl-CoA => Coenzyme A + PA(18:2(9Z,12Z)/20:2(11Z,14Z))
LysoPA(18:2(9Z,12Z)/0:0) + Meadoyl-CoA => Coenzyme A + PA(18:2(9Z,12Z)/20:3(5Z,8Z,11Z))
LysoPA(18:2(9Z,12Z)/0:0) + Dihomo-γ-Linolenoyl-CoA => Coenzyme A + PA(18:2(9Z,12Z)/20:3(8Z,11Z,14Z))
LysoPA(18:2(9Z,12Z)/0:0) + Arachidonyl-CoA => Coenzyme A + PA(18:2(9Z,12Z)/20:4(5Z,8Z,11Z,14Z))
LysoPA(18:2(9Z,12Z)/0:0) + Eicosatetraenoyl-CoA => Coenzyme A + PA(18:2(9Z,12Z)/20:4(8Z,11Z,14Z,17Z))
LysoPA(18:2(9Z,12Z)/0:0) + Eicosapentaenoyl-CoA => Coenzyme A + PA(18:2(9Z,12Z)/20:5(5Z,8Z,11Z,14Z,17Z))
LysoPA(18:2(9Z,12Z)/0:0) + Docosanoyl-CoA => Coenzyme A + PA(18:2(9Z,12Z)/22:0)
LysoPA(18:2(9Z,12Z)/0:0) + Erucoyl-CoA => Coenzyme A + PA(18:2(9Z,12Z)/22:1(13Z))
LysoPA(18:2(9Z,12Z)/0:0) + Docosadienoyl-CoA => Coenzyme A + PA(18:2(9Z,12Z)/22:2(13Z,16Z))
LysoPA(18:2(9Z,12Z)/0:0) + Adrenoyl-CoA => Coenzyme A + PA(18:2(9Z,12Z)/22:4(7Z,10Z,13Z,16Z))
LysoPA(18:2(9Z,12Z)/0:0) + Osbondoyl-CoA => Coenzyme A + PA(18:2(9Z,12Z)/22:5(4Z,7Z,10Z,13Z,16Z))
LysoPA(18:2(9Z,12Z)/0:0) + Clupanodonoyl-CoA => Coenzyme A + PA(18:2(9Z,12Z)/22:5(7Z,10Z,13Z,16Z,19Z))
LysoPA(18:2(9Z,12Z)/0:0) + Docosahexaenoyl-CoA => Coenzyme A + PA(18:2(9Z,12Z)/22:6(4Z,7Z,10Z,13Z,16Z,19Z))
LysoPA(18:2(9Z,12Z)/0:0) + Tetracosanoyl-CoA   => Coenzyme A + PA(18:2(9Z,12Z)/24:0)
LysoPA(18:2(9Z,12Z)/0:0) + Nervonoyl-CoA => Coenzyme A + PA(18:2(9Z,12Z)/24:1(15Z))
LysoPA(18:3(6Z,9Z,12Z)/0:0) + γ-Linolenoyl-CoA => Coenzyme A + PA(18:3(6Z,9Z,12Z)/18:3(6Z,9Z,12Z))
LysoPA(18:3(6Z,9Z,12Z)/0:0) + α-Linolenoyl-CoA => Coenzyme A + PA(18:3(6Z,9Z,12Z)/18:3(9Z,12Z,15Z))
LysoPA(18:3(6Z,9Z,12Z)/0:0) + Stearidonoyl-CoA => Coenzyme A + PA(18:3(6Z,9Z,12Z)/18:4(6Z,9Z,12Z,15Z))
LysoPA(18:3(6Z,9Z,12Z)/0:0) + Eicosanoyl-CoA => Coenzyme A + PA(18:3(6Z,9Z,12Z)/20:0)
LysoPA(18:3(6Z,9Z,12Z)/0:0) + Gondoyl-CoA => Coenzyme A + PA(18:3(6Z,9Z,12Z)/20:1(11Z))
LysoPA(18:3(6Z,9Z,12Z)/0:0) + Eicosadienoyl-CoA => Coenzyme A + PA(18:3(6Z,9Z,12Z)/20:2(11Z,14Z))
LysoPA(18:3(6Z,9Z,12Z)/0:0) + Meadoyl-CoA => Coenzyme A + PA(18:3(6Z,9Z,12Z)/20:3(5Z,8Z,11Z))
LysoPA(18:3(6Z,9Z,12Z)/0:0) + Dihomo-γ-Linolenoyl-CoA => Coenzyme A + PA(18:3(6Z,9Z,12Z)/20:3(8Z,11Z,14Z))
LysoPA(18:3(6Z,9Z,12Z)/0:0) + Arachidonyl-CoA => Coenzyme A + PA(18:3(6Z,9Z,12Z)/20:4(5Z,8Z,11Z,14Z))
LysoPA(18:3(6Z,9Z,12Z)/0:0) + Eicosatetraenoyl-CoA => Coenzyme A + PA(18:3(6Z,9Z,12Z)/20:4(8Z,11Z,14Z,17Z))
LysoPA(18:3(6Z,9Z,12Z)/0:0) + Eicosapentaenoyl-CoA => Coenzyme A + PA(18:3(6Z,9Z,12Z)/20:5(5Z,8Z,11Z,14Z,17Z))
LysoPA(18:3(6Z,9Z,12Z)/0:0) + Docosanoyl-CoA => Coenzyme A + PA(18:3(6Z,9Z,12Z)/22:0)
LysoPA(18:3(6Z,9Z,12Z)/0:0) + Erucoyl-CoA => Coenzyme A + PA(18:3(6Z,9Z,12Z)/22:1(13Z))
LysoPA(18:3(6Z,9Z,12Z)/0:0) + Docosadienoyl-CoA => Coenzyme A + PA(18:3(6Z,9Z,12Z)/22:2(13Z,16Z))